guanosine nucleotides degradation I in an organism or community that the file does not name
Subsystem of L_lactis_NZ9000 (DriesClose/Validation-PaRMMoSaHN), a genome-scale metabolic model of an organism or community that the file does not name. It holds 15 reactions and 2 genes.

1. Adenosine 5'-monophosphate phosphohydrolase (rxn00132_c0), EC 3.1.3.5
   H2O + AMP -> Phosphate + Adenosine  (cytosol)
   Genes: KDHFCO_05215 or KDHFCO_07385
   KEGG R00183; MetaNetX MNXR102037

2. Cytidine-5'-monophosphate phosphohydrolase (rxn00363_c0), EC 3.1.3.5
   H2O + CMP -> Phosphate + Cytidine  (cytosol)
   Genes: KDHFCO_05215 or KDHFCO_07385
   KEGG R00511; MetaNetX MNXR102034

3. Uridine 5'-monophosphate phosphohydrolase (rxn00708_c0), EC 3.1.3.5
   H2O + UMP -> Phosphate + Uridine  (cytosol)
   Genes: KDHFCO_05215 or KDHFCO_07385
   KEGG R00963; MetaNetX MNXR102032

4. Inosine 5'-monophosphate phosphohydrolase (rxn00831_c0), EC 3.1.3.5
   H2O + IMP -> Phosphate + Inosine  (cytosol)
   Genes: KDHFCO_05215 or KDHFCO_07385
   KEGG R01126; MetaNetX MNXR102030

5. Guanosine 5'-monophosphate phosphohydrolase (rxn00913_c0), EC 3.1.3.5
   H2O + GMP -> Phosphate + Guanosine  (cytosol)
   Genes: KDHFCO_05215 or KDHFCO_07385
   KEGG R01227; MetaNetX MNXR100381

6. Thymidylate 5'-phosphohydrolase (rxn01145_c0), EC 3.1.3.5
   H2O + dTMP -> Phosphate + Thymidine  (cytosol)
   Genes: KDHFCO_05215 or KDHFCO_07385
   KEGG R01569; MetaNetX MNXR102035

7. 2'-Deoxycytidine 5'-monophosphate phosphohydrolase (rxn01218_c0), EC 3.1.3.5
   H2O + dCMP -> Phosphate + Deoxycytidine  (cytosol)
   Genes: KDHFCO_05215 or KDHFCO_07385
   KEGG R01664; MetaNetX MNXR102033

8. 2'-Deoxyguanosine 5'-monophosphate phosphohydrolase (rxn01445_c0), EC 3.1.3.5
   H2O + dGMP -> Phosphate + Deoxyguanosine  (cytosol)
   Genes: KDHFCO_05215 or KDHFCO_07385
   KEGG R01968; MetaNetX MNXR102038

9. 2'-Deoxyadenosine 5'-monophosphate phosphohydrolase (rxn01507_c0), EC 3.1.3.5
   H2O + dAMP -> Phosphate + Deoxyadenosine  (cytosol)
   Genes: KDHFCO_05215 or KDHFCO_07385
   KEGG R02088; MetaNetX MNXR102036

10. 2'-Deoxyuridine 5'-monophosphate phosphohydrolase (rxn01521_c0), EC 3.1.3.5
   H2O + dUMP -> Phosphate + Deoxyuridine  (cytosol)
   Genes: KDHFCO_05215 or KDHFCO_07385
   KEGG R02102; MetaNetX MNXR102028

11. Nicotinamide ribonucleotide phosphohydrolase (rxn01670_c0), EC 3.1.3.5
   H2O + Nicotinamide ribonucleotide -> Phosphate + N-Ribosylnicotinamide  (cytosol)
   Genes: KDHFCO_05215 or KDHFCO_07385
   KEGG R02323; MetaNetX MNXR101970

12. Xanthosine 5'-phosphate phosphohydrolase (rxn01961_c0), EC 3.1.3.5
   H2O + XMP -> Phosphate + Xanthosine  (cytosol)
   Genes: KDHFCO_05215 or KDHFCO_07385
   KEGG R02719; MetaNetX MNXR102029

13. Nicotinate D-ribonucleotide phosphohydrolase (rxn02400_c0), EC 3.1.3.5
   H2O + Nicotinate ribonucleotide -> Phosphate + Nicotinate D-ribonucleoside  (cytosol)
   Genes: KDHFCO_05215 or KDHFCO_07385
   KEGG R03346; MetaNetX MNXR102027

14. 5'-ribonucleotide phosphohydrolase (rxn05050_c0), EC 3.1.3.5
   H2O + 5'-Ribonucleotide -> Phosphate + H+ + Ribonucleoside  (cytosol)
   Genes: KDHFCO_05215 or KDHFCO_07385
   KEGG R07297; MetaNetX MNXR110972

15. 5'-nucleotidase (dIMP) (rxn09010_c0), EC 3.1.3.5
   H2O + dIMP -> Phosphate + Deoxyinosine  (cytosol)
   Genes: KDHFCO_05215 or KDHFCO_07385